Organism: Bos taurus
Category: Metabolic

Steps:
1. NADH + Dihydroxyacetone phosphate + Hydrogen Ion => NAD + Glycerol 3-phosphate; catalysed by Glycerol-3-phosphate dehydrogenase [NAD(+)], cytoplasmic (GPD1)
2. Palmitoleyl-CoA + Glycerol 3-phosphate => Coenzyme A + LPA(16:1(9Z)/0:0); catalysed by Dihydroxyacetone phosphate acyltransferase (GNPAT)
3. Transport: LPA(16:1(9Z)/0:0) [Mitochondrial Outer Membrane] => LPA(16:1(9Z)/0:0) [Endoplasmic Reticulum Membrane]
4. LPA(16:1(9Z)/0:0) + Eicosadienoyl-CoA => Coenzyme A + PA(16:1(9Z)/20:2(11Z,14Z)); catalysed by 1-acyl-sn-glycerol-3-phosphate acyltransferase alpha (AGPAT1)
5. Water + PA(16:1(9Z)/20:2(11Z,14Z)) => DG(16:1(9Z)/20:2(11Z,14Z)/0:0) + Phosphate; catalysed by Lipin 1 (LPIN1)
6. DG(16:1(9Z)/20:2(11Z,14Z)/0:0) + Eicosadienoyl-CoA => Coenzyme A + TG(16:1(9Z)/20:2(11Z,14Z)/20:2(11Z,14Z)); catalysed by Diacylglycerol O-acyltransferase 1 (DGAT1)

Linked pathways:
Glycolysis via Dihydroxyacetone phosphate

Proteins:
Glycerol-3-phosphate dehydrogenase [NAD(+)], cytoplasmic (GPD1, Q5EA88); Dihydroxyacetone phosphate acyltransferase (GNPAT, A4IF87); Lipin 1 (LPIN1, E1BPE8); Diacylglycerol O-acyltransferase 1 (DGAT1, Q8MK44); 1-acyl-sn-glycerol-3-phosphate acyltransferase alpha (AGPAT1, Q95JH2)

Metabolites:
Coenzyme A; DG(16:1(9Z)/20:2(11Z,14Z)/0:0); Dihydroxyacetone phosphate; Eicosadienoyl-CoA; Glycerol 3-phosphate; Hydrogen Ion; LPA(16:1(9Z)/0:0); NAD; NADH; PA(16:1(9Z)/20:2(11Z,14Z)); Palmitoleyl-CoA; Phosphate; TG(16:1(9Z)/20:2(11Z,14Z)/20:2(11Z,14Z)); Water

Summary:
A triglyceride (TG, triacylglycerol, TAG, or triacylglyceride) is an ester derived from glycerol and three fatty acids. Triglycerides are the main constituents of body fat in humans and other animals, as well as vegetable fat. They are also present in the blood to enable the bidirectional transference of adipose fat and blood glucose from the liver, and are a major component of human skin oils (Wikipedia). De novo biosynthesis of triglycerides is also known as the phosphatidic acid pathway, and it is mainly associated with the liver and adipose tissue. All membrane-localized enzymes are coloured dark green in the image. First, dihydroxyacetone phosphate (or glycerone phosphate) from glycolysis is used by the cytosolic enzyme glycerol-3-phosphate dehydrogenase [NAD(+)] to synthesize sn-glycerol 3-phosphate. Second, the mitochondrial outer membrane enzyme glycerol-3-phosphate acyltransferase esterifies an acyl-group to the sn-1 position of sn-glycerol 3-phosphate to form 1-acyl-sn-glycerol 3-phosphate (lysophosphatidic acid or LPA). The next three steps are localized to the endoplasmic reticulum membrane. The enzyme 1-acyl-sn-glycerol-3-phosphate acyltransferase converts LPA into phosphatidic acid (1,2-diacyl-sn-glycerol 3-phosphate) by esterifying an acyl-group to the sn-2 position of the glycerol backbone. Next, magnesium-dependent phosphatidate phosphatase catalyzes the conversion of phosphatidic acid into diacylglycerol. Last, the enzyme diacylglycerol O-acyltransferase synthesizes triacylglycerol from diacylglycerol and a fatty acyl-CoA.

Pathway: De Novo Triacylglycerol Biosynthesis TG(16:1(9Z)/20:2(11Z,14Z)/20:2(11Z,14Z)) (SMP0074427, PW075443)